Glycerol-3-phosphate dehydrogenase [NAD(+)], cytoplasmic (gene GPD1, UniProt P21695, HMDBP00837, locus 12q12-q13); also called GPD-C, GPDH-C (part 52 of 162)

Organism: Homo sapiens

Pathways
Cardiolipin Biosynthesis CL(i-12:0/i-24:0/i-21:0/a-25:0) (SMP54889); Cardiolipin Biosynthesis CL(i-12:0/i-24:0/i-21:0/i-12:0) (SMP54890); Cardiolipin Biosynthesis CL(i-12:0/i-24:0/i-21:0/i-13:0) (SMP54891); Cardiolipin Biosynthesis CL(i-12:0/i-24:0/i-21:0/i-14:0) (SMP54892); Cardiolipin Biosynthesis CL(i-12:0/i-24:0/i-21:0/i-15:0) (SMP54893); Cardiolipin Biosynthesis CL(i-12:0/i-24:0/i-21:0/i-16:0) (SMP54894); Cardiolipin Biosynthesis CL(i-12:0/i-24:0/i-21:0/i-17:0) (SMP54895); Cardiolipin Biosynthesis CL(i-12:0/i-24:0/i-21:0/i-18:0) (SMP54896); Cardiolipin Biosynthesis CL(i-12:0/i-24:0/i-21:0/i-19:0) (SMP54897); Cardiolipin Biosynthesis CL(i-12:0/i-24:0/i-21:0/i-20:0) (SMP54898); Cardiolipin Biosynthesis CL(i-12:0/i-24:0/i-21:0/i-21:0) (SMP54899); Cardiolipin Biosynthesis CL(i-12:0/i-24:0/i-21:0/i-22:0) (SMP54900); Cardiolipin Biosynthesis CL(i-12:0/i-24:0/i-21:0/i-24:0) (SMP54901); Cardiolipin Biosynthesis CL(i-12:0/i-24:0/i-22:0/18:2(9Z,11Z)) (SMP54902); Cardiolipin Biosynthesis CL(i-12:0/i-24:0/i-22:0/a-13:0) (SMP54903); Cardiolipin Biosynthesis CL(i-12:0/i-24:0/i-22:0/a-15:0) (SMP54904); Cardiolipin Biosynthesis CL(i-12:0/i-24:0/i-22:0/a-17:0) (SMP54905); Cardiolipin Biosynthesis CL(i-12:0/i-24:0/i-22:0/a-21:0) (SMP54906); Cardiolipin Biosynthesis CL(i-12:0/i-24:0/i-22:0/a-25:0) (SMP54907); Cardiolipin Biosynthesis CL(i-12:0/i-24:0/i-22:0/i-12:0) (SMP54908); Cardiolipin Biosynthesis CL(i-12:0/i-24:0/i-22:0/i-13:0) (SMP54909); Cardiolipin Biosynthesis CL(i-12:0/i-24:0/i-22:0/i-14:0) (SMP54910); Cardiolipin Biosynthesis CL(i-12:0/i-24:0/i-22:0/i-15:0) (SMP54911); Cardiolipin Biosynthesis CL(i-12:0/i-24:0/i-22:0/i-16:0) (SMP54912); Cardiolipin Biosynthesis CL(i-12:0/i-24:0/i-22:0/i-17:0) (SMP54913); Cardiolipin Biosynthesis CL(i-12:0/i-24:0/i-22:0/i-18:0) (SMP54914); Cardiolipin Biosynthesis CL(i-12:0/i-24:0/i-22:0/i-19:0) (SMP54915); Cardiolipin Biosynthesis CL(i-12:0/i-24:0/i-22:0/i-20:0) (SMP54916); Cardiolipin Biosynthesis CL(i-12:0/i-24:0/i-22:0/i-21:0) (SMP54917); Cardiolipin Biosynthesis CL(i-12:0/i-24:0/i-22:0/i-22:0) (SMP54918); Cardiolipin Biosynthesis CL(i-12:0/i-24:0/i-22:0/i-24:0) (SMP54919); Cardiolipin Biosynthesis CL(i-12:0/i-24:0/i-24:0/18:2(9Z,11Z)) (SMP54920); Cardiolipin Biosynthesis CL(i-12:0/i-24:0/i-24:0/a-13:0) (SMP54921); Cardiolipin Biosynthesis CL(i-12:0/i-24:0/i-24:0/a-15:0) (SMP54922); Cardiolipin Biosynthesis CL(i-12:0/i-24:0/i-24:0/a-17:0) (SMP54923); Cardiolipin Biosynthesis CL(i-12:0/i-24:0/i-24:0/a-21:0) (SMP54924); Cardiolipin Biosynthesis CL(i-12:0/i-24:0/i-24:0/a-25:0) (SMP54925); Cardiolipin Biosynthesis CL(i-12:0/i-24:0/i-24:0/i-12:0) (SMP54926); Cardiolipin Biosynthesis CL(i-12:0/i-24:0/i-24:0/i-13:0) (SMP54927); Cardiolipin Biosynthesis CL(i-12:0/i-24:0/i-24:0/i-14:0) (SMP54928); Cardiolipin Biosynthesis CL(i-12:0/i-24:0/i-24:0/i-15:0) (SMP54929); Cardiolipin Biosynthesis CL(i-12:0/i-24:0/i-24:0/i-16:0) (SMP54930); Cardiolipin Biosynthesis CL(i-12:0/i-24:0/i-24:0/i-17:0) (SMP54931); Cardiolipin Biosynthesis CL(i-12:0/i-24:0/i-24:0/i-18:0) (SMP54932); Cardiolipin Biosynthesis CL(i-12:0/i-24:0/i-24:0/i-19:0) (SMP54933); Cardiolipin Biosynthesis CL(i-12:0/i-24:0/i-24:0/i-20:0) (SMP54934); Cardiolipin Biosynthesis CL(i-12:0/i-24:0/i-24:0/i-21:0) (SMP54935); Cardiolipin Biosynthesis CL(i-12:0/i-24:0/i-24:0/i-22:0) (SMP54936); Cardiolipin Biosynthesis CL(i-12:0/i-24:0/i-24:0/i-24:0) (SMP54937); Cardiolipin Biosynthesis CL(i-13:0/18:2(9Z,11Z)/18:2(9Z,11Z)/18:2(9Z,11Z)) (SMP54938); Cardiolipin Biosynthesis CL(i-13:0/18:2(9Z,11Z)/18:2(9Z,11Z)/a-13:0) (SMP54939); Cardiolipin Biosynthesis CL(i-13:0/18:2(9Z,11Z)/18:2(9Z,11Z)/a-15:0) (SMP54940); Cardiolipin Biosynthesis CL(i-13:0/18:2(9Z,11Z)/18:2(9Z,11Z)/a-17:0) (SMP54941); Cardiolipin Biosynthesis CL(i-13:0/18:2(9Z,11Z)/18:2(9Z,11Z)/a-21:0) (SMP54942); Cardiolipin Biosynthesis CL(i-13:0/18:2(9Z,11Z)/18:2(9Z,11Z)/a-25:0) (SMP54943); Cardiolipin Biosynthesis CL(i-13:0/18:2(9Z,11Z)/18:2(9Z,11Z)/i-12:0) (SMP54944); Cardiolipin Biosynthesis CL(i-13:0/18:2(9Z,11Z)/18:2(9Z,11Z)/i-13:0) (SMP54945); Cardiolipin Biosynthesis CL(i-13:0/18:2(9Z,11Z)/18:2(9Z,11Z)/i-14:0) (SMP54946); Cardiolipin Biosynthesis CL(i-13:0/18:2(9Z,11Z)/18:2(9Z,11Z)/i-15:0) (SMP54947); Cardiolipin Biosynthesis CL(i-13:0/18:2(9Z,11Z)/18:2(9Z,11Z)/i-16:0) (SMP54948); Cardiolipin Biosynthesis CL(i-13:0/18:2(9Z,11Z)/18:2(9Z,11Z)/i-17:0) (SMP54949); Cardiolipin Biosynthesis CL(i-13:0/18:2(9Z,11Z)/18:2(9Z,11Z)/i-18:0) (SMP54950); Cardiolipin Biosynthesis CL(i-13:0/18:2(9Z,11Z)/18:2(9Z,11Z)/i-19:0) (SMP54951); Cardiolipin Biosynthesis CL(i-13:0/18:2(9Z,11Z)/18:2(9Z,11Z)/i-20:0) (SMP54952); Cardiolipin Biosynthesis CL(i-13:0/18:2(9Z,11Z)/18:2(9Z,11Z)/i-21:0) (SMP54953); Cardiolipin Biosynthesis CL(i-13:0/18:2(9Z,11Z)/18:2(9Z,11Z)/i-22:0) (SMP54954); Cardiolipin Biosynthesis CL(i-13:0/18:2(9Z,11Z)/18:2(9Z,11Z)/i-24:0) (SMP54955); Cardiolipin Biosynthesis CL(i-13:0/18:2(9Z,11Z)/a-13:0/18:2(9Z,11Z)) (SMP54956); Cardiolipin Biosynthesis CL(i-13:0/18:2(9Z,11Z)/a-13:0/a-13:0) (SMP54957); Cardiolipin Biosynthesis CL(i-13:0/18:2(9Z,11Z)/a-13:0/a-15:0) (SMP54958); Cardiolipin Biosynthesis CL(i-13:0/18:2(9Z,11Z)/a-13:0/a-17:0) (SMP54959); Cardiolipin Biosynthesis CL(i-13:0/18:2(9Z,11Z)/a-13:0/a-21:0) (SMP54960); Cardiolipin Biosynthesis CL(i-13:0/18:2(9Z,11Z)/a-13:0/a-25:0) (SMP54961); Cardiolipin Biosynthesis CL(i-13:0/18:2(9Z,11Z)/a-13:0/i-12:0) (SMP54962); Cardiolipin Biosynthesis CL(i-13:0/18:2(9Z,11Z)/a-13:0/i-13:0) (SMP54963); Cardiolipin Biosynthesis CL(i-13:0/18:2(9Z,11Z)/a-13:0/i-14:0) (SMP54964); Cardiolipin Biosynthesis CL(i-13:0/18:2(9Z,11Z)/a-13:0/i-15:0) (SMP54965); Cardiolipin Biosynthesis CL(i-13:0/18:2(9Z,11Z)/a-13:0/i-16:0) (SMP54966); Cardiolipin Biosynthesis CL(i-13:0/18:2(9Z,11Z)/a-13:0/i-17:0) (SMP54967); Cardiolipin Biosynthesis CL(i-13:0/18:2(9Z,11Z)/a-13:0/i-18:0) (SMP54968); Cardiolipin Biosynthesis CL(i-13:0/18:2(9Z,11Z)/a-13:0/i-19:0) (SMP54969); Cardiolipin Biosynthesis CL(i-13:0/18:2(9Z,11Z)/a-13:0/i-20:0) (SMP54970); Cardiolipin Biosynthesis CL(i-13:0/18:2(9Z,11Z)/a-13:0/i-21:0) (SMP54971); Cardiolipin Biosynthesis CL(i-13:0/18:2(9Z,11Z)/a-13:0/i-22:0) (SMP54972); Cardiolipin Biosynthesis CL(i-13:0/18:2(9Z,11Z)/a-13:0/i-24:0) (SMP54973); Cardiolipin Biosynthesis CL(i-13:0/18:2(9Z,11Z)/a-15:0/18:2(9Z,11Z)) (SMP54974); Cardiolipin Biosynthesis CL(i-13:0/18:2(9Z,11Z)/a-15:0/a-13:0) (SMP54975); Cardiolipin Biosynthesis CL(i-13:0/18:2(9Z,11Z)/a-15:0/a-15:0) (SMP54976); Cardiolipin Biosynthesis CL(i-13:0/18:2(9Z,11Z)/a-15:0/a-17:0) (SMP54977); Cardiolipin Biosynthesis CL(i-13:0/18:2(9Z,11Z)/a-15:0/a-21:0) (SMP54978); Cardiolipin Biosynthesis CL(i-13:0/18:2(9Z,11Z)/a-15:0/a-25:0) (SMP54979); Cardiolipin Biosynthesis CL(i-13:0/18:2(9Z,11Z)/a-15:0/i-12:0) (SMP54980); Cardiolipin Biosynthesis CL(i-13:0/18:2(9Z,11Z)/a-15:0/i-13:0) (SMP54981); Cardiolipin Biosynthesis CL(i-13:0/18:2(9Z,11Z)/a-15:0/i-14:0) (SMP54982); Cardiolipin Biosynthesis CL(i-13:0/18:2(9Z,11Z)/a-15:0/i-15:0) (SMP54983); Cardiolipin Biosynthesis CL(i-13:0/18:2(9Z,11Z)/a-15:0/i-16:0) (SMP54984); Cardiolipin Biosynthesis CL(i-13:0/18:2(9Z,11Z)/a-15:0/i-17:0) (SMP54985); Cardiolipin Biosynthesis CL(i-13:0/18:2(9Z,11Z)/a-15:0/i-18:0) (SMP54986); Cardiolipin Biosynthesis CL(i-13:0/18:2(9Z,11Z)/a-15:0/i-19:0) (SMP54987); Cardiolipin Biosynthesis CL(i-13:0/18:2(9Z,11Z)/a-15:0/i-20:0) (SMP54988); Cardiolipin Biosynthesis CL(i-13:0/18:2(9Z,11Z)/a-15:0/i-21:0) (SMP54989); Cardiolipin Biosynthesis CL(i-13:0/18:2(9Z,11Z)/a-15:0/i-22:0) (SMP54990); Cardiolipin Biosynthesis CL(i-13:0/18:2(9Z,11Z)/a-15:0/i-24:0) (SMP54991); Cardiolipin Biosynthesis CL(i-13:0/18:2(9Z,11Z)/a-17:0/18:2(9Z,11Z)) (SMP54992); Cardiolipin Biosynthesis CL(i-13:0/18:2(9Z,11Z)/a-17:0/a-13:0) (SMP54993); Cardiolipin Biosynthesis CL(i-13:0/18:2(9Z,11Z)/a-17:0/a-15:0) (SMP54994); Cardiolipin Biosynthesis CL(i-13:0/18:2(9Z,11Z)/a-17:0/a-17:0) (SMP54995); Cardiolipin Biosynthesis CL(i-13:0/18:2(9Z,11Z)/a-17:0/a-21:0) (SMP54996); Cardiolipin Biosynthesis CL(i-13:0/18:2(9Z,11Z)/a-17:0/a-25:0) (SMP54997); Cardiolipin Biosynthesis CL(i-13:0/18:2(9Z,11Z)/a-17:0/i-12:0) (SMP54998); Cardiolipin Biosynthesis CL(i-13:0/18:2(9Z,11Z)/a-17:0/i-13:0) (SMP54999); Cardiolipin Biosynthesis CL(i-13:0/18:2(9Z,11Z)/a-17:0/i-14:0) (SMP55000); Cardiolipin Biosynthesis CL(i-13:0/18:2(9Z,11Z)/a-17:0/i-15:0) (SMP55001); Cardiolipin Biosynthesis CL(i-13:0/18:2(9Z,11Z)/a-17:0/i-16:0) (SMP55002); Cardiolipin Biosynthesis CL(i-13:0/18:2(9Z,11Z)/a-17:0/i-17:0) (SMP55003); Cardiolipin Biosynthesis CL(i-13:0/18:2(9Z,11Z)/a-17:0/i-18:0) (SMP55004); Cardiolipin Biosynthesis CL(i-13:0/18:2(9Z,11Z)/a-17:0/i-19:0) (SMP55005); Cardiolipin Biosynthesis CL(i-13:0/18:2(9Z,11Z)/a-17:0/i-20:0) (SMP55006); Cardiolipin Biosynthesis CL(i-13:0/18:2(9Z,11Z)/a-17:0/i-21:0) (SMP55007); Cardiolipin Biosynthesis CL(i-13:0/18:2(9Z,11Z)/a-17:0/i-22:0) (SMP55008); Cardiolipin Biosynthesis CL(i-13:0/18:2(9Z,11Z)/a-17:0/i-24:0) (SMP55009); Cardiolipin Biosynthesis CL(i-13:0/18:2(9Z,11Z)/a-21:0/18:2(9Z,11Z)) (SMP55010); Cardiolipin Biosynthesis CL(i-13:0/18:2(9Z,11Z)/a-21:0/a-13:0) (SMP55011); Cardiolipin Biosynthesis CL(i-13:0/18:2(9Z,11Z)/a-21:0/a-15:0) (SMP55012); Cardiolipin Biosynthesis CL(i-13:0/18:2(9Z,11Z)/a-21:0/a-17:0) (SMP55013); Cardiolipin Biosynthesis CL(i-13:0/18:2(9Z,11Z)/a-21:0/a-21:0) (SMP55014); Cardiolipin Biosynthesis CL(i-13:0/18:2(9Z,11Z)/a-21:0/a-25:0) (SMP55015); Cardiolipin Biosynthesis CL(i-13:0/18:2(9Z,11Z)/a-21:0/i-12:0) (SMP55016); Cardiolipin Biosynthesis CL(i-13:0/18:2(9Z,11Z)/a-21:0/i-13:0) (SMP55017); Cardiolipin Biosynthesis CL(i-13:0/18:2(9Z,11Z)/a-21:0/i-14:0) (SMP55018); Cardiolipin Biosynthesis CL(i-13:0/18:2(9Z,11Z)/a-21:0/i-15:0) (SMP55019); Cardiolipin Biosynthesis CL(i-13:0/18:2(9Z,11Z)/a-21:0/i-16:0) (SMP55020); Cardiolipin Biosynthesis CL(i-13:0/18:2(9Z,11Z)/a-21:0/i-17:0) (SMP55021); Cardiolipin Biosynthesis CL(i-13:0/18:2(9Z,11Z)/a-21:0/i-18:0) (SMP55022); Cardiolipin Biosynthesis CL(i-13:0/18:2(9Z,11Z)/a-21:0/i-19:0) (SMP55023); Cardiolipin Biosynthesis CL(i-13:0/18:2(9Z,11Z)/a-21:0/i-20:0) (SMP55024); Cardiolipin Biosynthesis CL(i-13:0/18:2(9Z,11Z)/a-21:0/i-21:0) (SMP55025); Cardiolipin Biosynthesis CL(i-13:0/18:2(9Z,11Z)/a-21:0/i-22:0) (SMP55026); Cardiolipin Biosynthesis CL(i-13:0/18:2(9Z,11Z)/a-21:0/i-24:0) (SMP55027); Cardiolipin Biosynthesis CL(i-13:0/18:2(9Z,11Z)/a-25:0/18:2(9Z,11Z)) (SMP55028); Cardiolipin Biosynthesis CL(i-13:0/18:2(9Z,11Z)/a-25:0/a-13:0) (SMP55029); Cardiolipin Biosynthesis CL(i-13:0/18:2(9Z,11Z)/a-25:0/a-15:0) (SMP55030); Cardiolipin Biosynthesis CL(i-13:0/18:2(9Z,11Z)/a-25:0/a-17:0) (SMP55031); Cardiolipin Biosynthesis CL(i-13:0/18:2(9Z,11Z)/a-25:0/a-21:0) (SMP55032); Cardiolipin Biosynthesis CL(i-13:0/18:2(9Z,11Z)/a-25:0/a-25:0) (SMP55033); Cardiolipin Biosynthesis CL(i-13:0/18:2(9Z,11Z)/a-25:0/i-12:0) (SMP55034); Cardiolipin Biosynthesis CL(i-13:0/18:2(9Z,11Z)/a-25:0/i-13:0) (SMP55035); Cardiolipin Biosynthesis CL(i-13:0/18:2(9Z,11Z)/a-25:0/i-14:0) (SMP55036); Cardiolipin Biosynthesis CL(i-13:0/18:2(9Z,11Z)/a-25:0/i-15:0) (SMP55037); Cardiolipin Biosynthesis CL(i-13:0/18:2(9Z,11Z)/a-25:0/i-16:0) (SMP55038); Cardiolipin Biosynthesis CL(i-13:0/18:2(9Z,11Z)/a-25:0/i-17:0) (SMP55039); Cardiolipin Biosynthesis CL(i-13:0/18:2(9Z,11Z)/a-25:0/i-18:0) (SMP55040); Cardiolipin Biosynthesis CL(i-13:0/18:2(9Z,11Z)/a-25:0/i-19:0) (SMP55041); Cardiolipin Biosynthesis CL(i-13:0/18:2(9Z,11Z)/a-25:0/i-20:0) (SMP55042); Cardiolipin Biosynthesis CL(i-13:0/18:2(9Z,11Z)/a-25:0/i-21:0) (SMP55043); Cardiolipin Biosynthesis CL(i-13:0/18:2(9Z,11Z)/a-25:0/i-22:0) (SMP55044); Cardiolipin Biosynthesis CL(i-13:0/18:2(9Z,11Z)/a-25:0/i-24:0) (SMP55045); Cardiolipin Biosynthesis CL(i-13:0/18:2(9Z,11Z)/i-12:0/18:2(9Z,11Z)) (SMP55046); Cardiolipin Biosynthesis CL(i-13:0/18:2(9Z,11Z)/i-12:0/a-13:0) (SMP55047); Cardiolipin Biosynthesis CL(i-13:0/18:2(9Z,11Z)/i-12:0/a-15:0) (SMP55048); Cardiolipin Biosynthesis CL(i-13:0/18:2(9Z,11Z)/i-12:0/a-17:0) (SMP55049); Cardiolipin Biosynthesis CL(i-13:0/18:2(9Z,11Z)/i-12:0/a-21:0) (SMP55050); Cardiolipin Biosynthesis CL(i-13:0/18:2(9Z,11Z)/i-12:0/a-25:0) (SMP55051); Cardiolipin Biosynthesis CL(i-13:0/18:2(9Z,11Z)/i-12:0/i-12:0) (SMP55052); Cardiolipin Biosynthesis CL(i-13:0/18:2(9Z,11Z)/i-12:0/i-13:0) (SMP55053); Cardiolipin Biosynthesis CL(i-13:0/18:2(9Z,11Z)/i-12:0/i-14:0) (SMP55054); Cardiolipin Biosynthesis CL(i-13:0/18:2(9Z,11Z)/i-12:0/i-15:0) (SMP55055); Cardiolipin Biosynthesis CL(i-13:0/18:2(9Z,11Z)/i-12:0/i-16:0) (SMP55056); Cardiolipin Biosynthesis CL(i-13:0/18:2(9Z,11Z)/i-12:0/i-17:0) (SMP55057); Cardiolipin Biosynthesis CL(i-13:0/18:2(9Z,11Z)/i-12:0/i-18:0) (SMP55058); Cardiolipin Biosynthesis CL(i-13:0/18:2(9Z,11Z)/i-12:0/i-19:0) (SMP55059); Cardiolipin Biosynthesis CL(i-13:0/18:2(9Z,11Z)/i-12:0/i-20:0) (SMP55060); Cardiolipin Biosynthesis CL(i-13:0/18:2(9Z,11Z)/i-12:0/i-21:0) (SMP55061); Cardiolipin Biosynthesis CL(i-13:0/18:2(9Z,11Z)/i-12:0/i-22:0) (SMP55062); Cardiolipin Biosynthesis CL(i-13:0/18:2(9Z,11Z)/i-12:0/i-24:0) (SMP55063); Cardiolipin Biosynthesis CL(i-13:0/18:2(9Z,11Z)/i-13:0/18:2(9Z,11Z)) (SMP55064); Cardiolipin Biosynthesis CL(i-13:0/18:2(9Z,11Z)/i-13:0/a-13:0) (SMP55065); Cardiolipin Biosynthesis CL(i-13:0/18:2(9Z,11Z)/i-13:0/a-15:0) (SMP55066); Cardiolipin Biosynthesis CL(i-13:0/18:2(9Z,11Z)/i-13:0/a-17:0) (SMP55067); Cardiolipin Biosynthesis CL(i-13:0/18:2(9Z,11Z)/i-13:0/a-21:0) (SMP55068); Cardiolipin Biosynthesis CL(i-13:0/18:2(9Z,11Z)/i-13:0/a-25:0) (SMP55069); Cardiolipin Biosynthesis CL(i-13:0/18:2(9Z,11Z)/i-13:0/i-12:0) (SMP55070); Cardiolipin Biosynthesis CL(i-13:0/18:2(9Z,11Z)/i-13:0/i-13:0) (SMP55071); Cardiolipin Biosynthesis CL(i-13:0/18:2(9Z,11Z)/i-13:0/i-14:0) (SMP55072); Cardiolipin Biosynthesis CL(i-13:0/18:2(9Z,11Z)/i-13:0/i-15:0) (SMP55073); Cardiolipin Biosynthesis CL(i-13:0/18:2(9Z,11Z)/i-13:0/i-16:0) (SMP55074); Cardiolipin Biosynthesis CL(i-13:0/18:2(9Z,11Z)/i-13:0/i-17:0) (SMP55075); Cardiolipin Biosynthesis CL(i-13:0/18:2(9Z,11Z)/i-13:0/i-18:0) (SMP55076); Cardiolipin Biosynthesis CL(i-13:0/18:2(9Z,11Z)/i-13:0/i-19:0) (SMP55077); Cardiolipin Biosynthesis CL(i-13:0/18:2(9Z,11Z)/i-13:0/i-20:0) (SMP55078); Cardiolipin Biosynthesis CL(i-13:0/18:2(9Z,11Z)/i-13:0/i-21:0) (SMP55079); Cardiolipin Biosynthesis CL(i-13:0/18:2(9Z,11Z)/i-13:0/i-22:0) (SMP55080); Cardiolipin Biosynthesis CL(i-13:0/18:2(9Z,11Z)/i-13:0/i-24:0) (SMP55081); Cardiolipin Biosynthesis CL(i-13:0/18:2(9Z,11Z)/i-14:0/18:2(9Z,11Z)) (SMP55082); Cardiolipin Biosynthesis CL(i-13:0/18:2(9Z,11Z)/i-14:0/a-13:0) (SMP55083); Cardiolipin Biosynthesis CL(i-13:0/18:2(9Z,11Z)/i-14:0/a-15:0) (SMP55084); Cardiolipin Biosynthesis CL(i-13:0/18:2(9Z,11Z)/i-14:0/a-17:0) (SMP55085); Cardiolipin Biosynthesis CL(i-13:0/18:2(9Z,11Z)/i-14:0/a-21:0) (SMP55086); Cardiolipin Biosynthesis CL(i-13:0/18:2(9Z,11Z)/i-14:0/a-25:0) (SMP55087); Cardiolipin Biosynthesis CL(i-13:0/18:2(9Z,11Z)/i-14:0/i-12:0) (SMP55088); Cardiolipin Biosynthesis CL(i-13:0/18:2(9Z,11Z)/i-14:0/i-13:0) (SMP55089); Cardiolipin Biosynthesis CL(i-13:0/18:2(9Z,11Z)/i-14:0/i-14:0) (SMP55090); Cardiolipin Biosynthesis CL(i-13:0/18:2(9Z,11Z)/i-14:0/i-15:0) (SMP55091); Cardiolipin Biosynthesis CL(i-13:0/18:2(9Z,11Z)/i-14:0/i-16:0) (SMP55092); Cardiolipin Biosynthesis CL(i-13:0/18:2(9Z,11Z)/i-14:0/i-17:0) (SMP55093); Cardiolipin Biosynthesis CL(i-13:0/18:2(9Z,11Z)/i-14:0/i-18:0) (SMP55094); Cardiolipin Biosynthesis CL(i-13:0/18:2(9Z,11Z)/i-14:0/i-19:0) (SMP55095); Cardiolipin Biosynthesis CL(i-13:0/18:2(9Z,11Z)/i-14:0/i-20:0) (SMP55096); Cardiolipin Biosynthesis CL(i-13:0/18:2(9Z,11Z)/i-14:0/i-21:0) (SMP55097); Cardiolipin Biosynthesis CL(i-13:0/18:2(9Z,11Z)/i-14:0/i-22:0) (SMP55098); Cardiolipin Biosynthesis CL(i-13:0/18:2(9Z,11Z)/i-14:0/i-24:0) (SMP55099); Cardiolipin Biosynthesis CL(i-13:0/18:2(9Z,11Z)/i-15:0/18:2(9Z,11Z)) (SMP55100); Cardiolipin Biosynthesis CL(i-13:0/18:2(9Z,11Z)/i-15:0/a-13:0) (SMP55101); Cardiolipin Biosynthesis CL(i-13:0/18:2(9Z,11Z)/i-15:0/a-15:0) (SMP55102); Cardiolipin Biosynthesis CL(i-13:0/18:2(9Z,11Z)/i-15:0/a-17:0) (SMP55103); Cardiolipin Biosynthesis CL(i-13:0/18:2(9Z,11Z)/i-15:0/a-21:0) (SMP55104); Cardiolipin Biosynthesis CL(i-13:0/18:2(9Z,11Z)/i-15:0/a-25:0) (SMP55105); Cardiolipin Biosynthesis CL(i-13:0/18:2(9Z,11Z)/i-15:0/i-12:0) (SMP55106); Cardiolipin Biosynthesis CL(i-13:0/18:2(9Z,11Z)/i-15:0/i-13:0) (SMP55107); Cardiolipin Biosynthesis CL(i-13:0/18:2(9Z,11Z)/i-15:0/i-14:0) (SMP55108); Cardiolipin Biosynthesis CL(i-13:0/18:2(9Z,11Z)/i-15:0/i-15:0) (SMP55109); Cardiolipin Biosynthesis CL(i-13:0/18:2(9Z,11Z)/i-15:0/i-16:0) (SMP55110); Cardiolipin Biosynthesis CL(i-13:0/18:2(9Z,11Z)/i-15:0/i-17:0) (SMP55111); Cardiolipin Biosynthesis CL(i-13:0/18:2(9Z,11Z)/i-15:0/i-18:0) (SMP55112); Cardiolipin Biosynthesis CL(i-13:0/18:2(9Z,11Z)/i-15:0/i-19:0) (SMP55113); Cardiolipin Biosynthesis CL(i-13:0/18:2(9Z,11Z)/i-15:0/i-20:0) (SMP55114); Cardiolipin Biosynthesis CL(i-13:0/18:2(9Z,11Z)/i-15:0/i-21:0) (SMP55115); Cardiolipin Biosynthesis CL(i-13:0/18:2(9Z,11Z)/i-15:0/i-22:0) (SMP55116); Cardiolipin Biosynthesis CL(i-13:0/18:2(9Z,11Z)/i-15:0/i-24:0) (SMP55117); Cardiolipin Biosynthesis CL(i-13:0/18:2(9Z,11Z)/i-16:0/18:2(9Z,11Z)) (SMP55118); Cardiolipin Biosynthesis CL(i-13:0/18:2(9Z,11Z)/i-16:0/a-13:0) (SMP55119); Cardiolipin Biosynthesis CL(i-13:0/18:2(9Z,11Z)/i-16:0/a-15:0) (SMP55120); Cardiolipin Biosynthesis CL(i-13:0/18:2(9Z,11Z)/i-16:0/a-17:0) (SMP55121); Cardiolipin Biosynthesis CL(i-13:0/18:2(9Z,11Z)/i-16:0/a-21:0) (SMP55122); Cardiolipin Biosynthesis CL(i-13:0/18:2(9Z,11Z)/i-16:0/a-25:0) (SMP55123); Cardiolipin Biosynthesis CL(i-13:0/18:2(9Z,11Z)/i-16:0/i-12:0) (SMP55124); Cardiolipin Biosynthesis CL(i-13:0/18:2(9Z,11Z)/i-16:0/i-13:0) (SMP55125); Cardiolipin Biosynthesis CL(i-13:0/18:2(9Z,11Z)/i-16:0/i-14:0) (SMP55126); Cardiolipin Biosynthesis CL(i-13:0/18:2(9Z,11Z)/i-16:0/i-15:0) (SMP55127); Cardiolipin Biosynthesis CL(i-13:0/18:2(9Z,11Z)/i-16:0/i-16:0) (SMP55128); Cardiolipin Biosynthesis CL(i-13:0/18:2(9Z,11Z)/i-16:0/i-17:0) (SMP55129); Cardiolipin Biosynthesis CL(i-13:0/18:2(9Z,11Z)/i-16:0/i-18:0) (SMP55130); Cardiolipin Biosynthesis CL(i-13:0/18:2(9Z,11Z)/i-16:0/i-19:0) (SMP55131); Cardiolipin Biosynthesis CL(i-13:0/18:2(9Z,11Z)/i-16:0/i-20:0) (SMP55132); Cardiolipin Biosynthesis CL(i-13:0/18:2(9Z,11Z)/i-16:0/i-21:0) (SMP55133); Cardiolipin Biosynthesis CL(i-13:0/18:2(9Z,11Z)/i-16:0/i-22:0) (SMP55134); Cardiolipin Biosynthesis CL(i-13:0/18:2(9Z,11Z)/i-16:0/i-24:0) (SMP55135); Cardiolipin Biosynthesis CL(i-13:0/18:2(9Z,11Z)/i-17:0/18:2(9Z,11Z)) (SMP55136); Cardiolipin Biosynthesis CL(i-13:0/18:2(9Z,11Z)/i-17:0/a-13:0) (SMP55137); Cardiolipin Biosynthesis CL(i-13:0/18:2(9Z,11Z)/i-17:0/a-15:0) (SMP55138); Cardiolipin Biosynthesis CL(i-13:0/18:2(9Z,11Z)/i-17:0/a-17:0) (SMP55139); Cardiolipin Biosynthesis CL(i-13:0/18:2(9Z,11Z)/i-17:0/a-21:0) (SMP55140); Cardiolipin Biosynthesis CL(i-13:0/18:2(9Z,11Z)/i-17:0/a-25:0) (SMP55141); Cardiolipin Biosynthesis CL(i-13:0/18:2(9Z,11Z)/i-17:0/i-12:0) (SMP55142); Cardiolipin Biosynthesis CL(i-13:0/18:2(9Z,11Z)/i-17:0/i-13:0) (SMP55143); Cardiolipin Biosynthesis CL(i-13:0/18:2(9Z,11Z)/i-17:0/i-14:0) (SMP55144); Cardiolipin Biosynthesis CL(i-13:0/18:2(9Z,11Z)/i-17:0/i-15:0) (SMP55145); Cardiolipin Biosynthesis CL(i-13:0/18:2(9Z,11Z)/i-17:0/i-16:0) (SMP55146); Cardiolipin Biosynthesis CL(i-13:0/18:2(9Z,11Z)/i-17:0/i-17:0) (SMP55147); Cardiolipin Biosynthesis CL(i-13:0/18:2(9Z,11Z)/i-17:0/i-18:0) (SMP55148); Cardiolipin Biosynthesis CL(i-13:0/18:2(9Z,11Z)/i-17:0/i-19:0) (SMP55149); Cardiolipin Biosynthesis CL(i-13:0/18:2(9Z,11Z)/i-17:0/i-20:0) (SMP55150); Cardiolipin Biosynthesis CL(i-13:0/18:2(9Z,11Z)/i-17:0/i-21:0) (SMP55151); Cardiolipin Biosynthesis CL(i-13:0/18:2(9Z,11Z)/i-17:0/i-22:0) (SMP55152); Cardiolipin Biosynthesis CL(i-13:0/18:2(9Z,11Z)/i-17:0/i-24:0) (SMP55153); Cardiolipin Biosynthesis CL(i-13:0/18:2(9Z,11Z)/i-18:0/18:2(9Z,11Z)) (SMP55154); Cardiolipin Biosynthesis CL(i-13:0/18:2(9Z,11Z)/i-18:0/a-13:0) (SMP55155); Cardiolipin Biosynthesis CL(i-13:0/18:2(9Z,11Z)/i-18:0/a-15:0) (SMP55156); Cardiolipin Biosynthesis CL(i-13:0/18:2(9Z,11Z)/i-18:0/a-17:0) (SMP55157); Cardiolipin Biosynthesis CL(i-13:0/18:2(9Z,11Z)/i-18:0/a-21:0) (SMP55158); Cardiolipin Biosynthesis CL(i-13:0/18:2(9Z,11Z)/i-18:0/a-25:0) (SMP55159); Cardiolipin Biosynthesis CL(i-13:0/18:2(9Z,11Z)/i-18:0/i-12:0) (SMP55160); Cardiolipin Biosynthesis CL(i-13:0/18:2(9Z,11Z)/i-18:0/i-13:0) (SMP55161); Cardiolipin Biosynthesis CL(i-13:0/18:2(9Z,11Z)/i-18:0/i-14:0) (SMP55162); Cardiolipin Biosynthesis CL(i-13:0/18:2(9Z,11Z)/i-18:0/i-15:0) (SMP55163); Cardiolipin Biosynthesis CL(i-13:0/18:2(9Z,11Z)/i-18:0/i-16:0) (SMP55164); Cardiolipin Biosynthesis CL(i-13:0/18:2(9Z,11Z)/i-18:0/i-17:0) (SMP55165); Cardiolipin Biosynthesis CL(i-13:0/18:2(9Z,11Z)/i-18:0/i-18:0) (SMP55166); Cardiolipin Biosynthesis CL(i-13:0/18:2(9Z,11Z)/i-18:0/i-19:0) (SMP55167); Cardiolipin Biosynthesis CL(i-13:0/18:2(9Z,11Z)/i-18:0/i-20:0) (SMP55168); Cardiolipin Biosynthesis CL(i-13:0/18:2(9Z,11Z)/i-18:0/i-21:0) (SMP55169); Cardiolipin Biosynthesis CL(i-13:0/18:2(9Z,11Z)/i-18:0/i-22:0) (SMP55170); Cardiolipin Biosynthesis CL(i-13:0/18:2(9Z,11Z)/i-18:0/i-24:0) (SMP55171); Cardiolipin Biosynthesis CL(i-13:0/18:2(9Z,11Z)/i-19:0/18:2(9Z,11Z)) (SMP55172); Cardiolipin Biosynthesis CL(i-13:0/18:2(9Z,11Z)/i-19:0/a-13:0) (SMP55173); Cardiolipin Biosynthesis CL(i-13:0/18:2(9Z,11Z)/i-19:0/a-15:0) (SMP55174); Cardiolipin Biosynthesis CL(i-13:0/18:2(9Z,11Z)/i-19:0/a-17:0) (SMP55175); Cardiolipin Biosynthesis CL(i-13:0/18:2(9Z,11Z)/i-19:0/a-21:0) (SMP55176); Cardiolipin Biosynthesis CL(i-13:0/18:2(9Z,11Z)/i-19:0/a-25:0) (SMP55177); Cardiolipin Biosynthesis CL(i-13:0/18:2(9Z,11Z)/i-19:0/i-12:0) (SMP55178); Cardiolipin Biosynthesis CL(i-13:0/18:2(9Z,11Z)/i-19:0/i-13:0) (SMP55179); Cardiolipin Biosynthesis CL(i-13:0/18:2(9Z,11Z)/i-19:0/i-14:0) (SMP55180); Cardiolipin Biosynthesis CL(i-13:0/18:2(9Z,11Z)/i-19:0/i-15:0) (SMP55181); Cardiolipin Biosynthesis CL(i-13:0/18:2(9Z,11Z)/i-19:0/i-16:0) (SMP55182); Cardiolipin Biosynthesis CL(i-13:0/18:2(9Z,11Z)/i-19:0/i-17:0) (SMP55183); Cardiolipin Biosynthesis CL(i-13:0/18:2(9Z,11Z)/i-19:0/i-18:0) (SMP55184); Cardiolipin Biosynthesis CL(i-13:0/18:2(9Z,11Z)/i-19:0/i-19:0) (SMP55185); Cardiolipin Biosynthesis CL(i-13:0/18:2(9Z,11Z)/i-19:0/i-20:0) (SMP55186); Cardiolipin Biosynthesis CL(i-13:0/18:2(9Z,11Z)/i-19:0/i-21:0) (SMP55187); Cardiolipin Biosynthesis CL(i-13:0/18:2(9Z,11Z)/i-19:0/i-22:0) (SMP55188); Cardiolipin Biosynthesis CL(i-13:0/18:2(9Z,11Z)/i-19:0/i-24:0) (SMP55189); Cardiolipin Biosynthesis CL(i-13:0/18:2(9Z,11Z)/i-20:0/18:2(9Z,11Z)) (SMP55190); Cardiolipin Biosynthesis CL(i-13:0/18:2(9Z,11Z)/i-20:0/a-13:0) (SMP55191); Cardiolipin Biosynthesis CL(i-13:0/18:2(9Z,11Z)/i-20:0/a-15:0) (SMP55192); Cardiolipin Biosynthesis CL(i-13:0/18:2(9Z,11Z)/i-20:0/a-17:0) (SMP55193); Cardiolipin Biosynthesis CL(i-13:0/18:2(9Z,11Z)/i-20:0/a-21:0) (SMP55194); Cardiolipin Biosynthesis CL(i-13:0/18:2(9Z,11Z)/i-20:0/a-25:0) (SMP55195); Cardiolipin Biosynthesis CL(i-13:0/18:2(9Z,11Z)/i-20:0/i-12:0) (SMP55196); Cardiolipin Biosynthesis CL(i-13:0/18:2(9Z,11Z)/i-20:0/i-13:0) (SMP55197); Cardiolipin Biosynthesis CL(i-13:0/18:2(9Z,11Z)/i-20:0/i-14:0) (SMP55198); Cardiolipin Biosynthesis CL(i-13:0/18:2(9Z,11Z)/i-20:0/i-15:0) (SMP55199); Cardiolipin Biosynthesis CL(i-13:0/18:2(9Z,11Z)/i-20:0/i-16:0) (SMP55200); Cardiolipin Biosynthesis CL(i-13:0/18:2(9Z,11Z)/i-20:0/i-17:0) (SMP55201); Cardiolipin Biosynthesis CL(i-13:0/18:2(9Z,11Z)/i-20:0/i-18:0) (SMP55202); Cardiolipin Biosynthesis CL(i-13:0/18:2(9Z,11Z)/i-20:0/i-19:0) (SMP55203); Cardiolipin Biosynthesis CL(i-13:0/18:2(9Z,11Z)/i-20:0/i-20:0) (SMP55204); Cardiolipin Biosynthesis CL(i-13:0/18:2(9Z,11Z)/i-20:0/i-21:0) (SMP55205); Cardiolipin Biosynthesis CL(i-13:0/18:2(9Z,11Z)/i-20:0/i-22:0) (SMP55206); Cardiolipin Biosynthesis CL(i-13:0/18:2(9Z,11Z)/i-20:0/i-24:0) (SMP55207); Cardiolipin Biosynthesis CL(i-13:0/18:2(9Z,11Z)/i-21:0/18:2(9Z,11Z)) (SMP55208)